A KEGG organism pathway
Organism: Geobacter sp. SVR (Prokaryotes > Bacteria > Thermodesulfobacteriota > Geobacter) (part 2 of 2)
Derived from the reference map by orthology, which does not show that the pathway is active here.

Further reactions:
- Phenylacetic acid <=> Phenylacetyl-CoA. ATP + Phenylacetic acid + CoA <=> AMP + Diphosphate + Phenylacetyl-CoA (R02539, EC 6.2.1.30). Catalysed by phenylacetate-CoA ligase: paaK-1 (GSVR_22250), paaK-2 (GSVR_23060).
- (3S)-3-Hydroxyadipyl-CoA <=> 3-Oxoadipyl-CoA. (3S)-3-Hydroxyadipyl-CoA + NAD+ <=> 3-Oxoadipyl-CoA + NADH + H+ (R06941, EC 1.1.1.157). Catalysed by 3-hydroxybutyryl-CoA dehydrogenase: GSVR_10850.
- Acetate <=> Acetyl-CoA. ATP + Acetate + CoA <=> AMP + Diphosphate + Acetyl-CoA (R00235, EC 6.2.1.1). Catalysed by acetyl-CoA synthetase: acsA (GSVR_07220).
- (2R)-3-Sulfolactate <=> 3-Sulfopyruvate. (2R)-3-Sulfolactate + NAD+ <=> 3-Sulfopyruvate + NADH + H+ (R07136, EC 1.1.1.37). Catalysed by malate dehydrogenase: mdh.
- D-Glyceraldehyde <=> D-Glycerate. D-Glyceraldehyde + H2O + Oxidized ferredoxin <=> D-Glycerate + H+ + Reduced ferredoxin (R08571, EC 1.2.7.5). Catalysed by aldehyde:ferredoxin oxidoreductase: GSVR_01840, GSVR_16470.
- L-Aspartate <=> 4-Phospho-L-aspartate. ATP + L-Aspartate <=> ADP + 4-Phospho-L-aspartate (R00480, EC 2.7.2.4). Catalysed by aspartate kinase: GSVR_28220.
- 4-Phospho-L-aspartate <=> L-Aspartate 4-semialdehyde. L-Aspartate 4-semialdehyde + Orthophosphate + NADP+ <=> 4-Phospho-L-aspartate + NADPH + H+ (R02291, EC 1.2.1.11). Catalysed by aspartate-semialdehyde dehydrogenase: asd (GSVR_42060).
- D-Fructose 6-phosphate <=> D-Fructose 1,6-bisphosphate. ATP + D-Fructose 6-phosphate <=> ADP + D-Fructose 1,6-bisphosphate (R00756, EC 2.7.1.11). Catalysed by 6-phosphofructokinase 1: pfkA_1 (GSVR_11960), pfkA_2 (GSVR_28090); ATP-dependent phosphofructokinase / diphosphate-dependent phosphofructokinase: pfk-1 (GSVR_12990).
- Oxaloacetate <=> Phosphoenolpyruvate. ATP + Oxaloacetate <=> ADP + Phosphoenolpyruvate + CO2 (R00341, EC 4.1.1.49). Catalysed by phosphoenolpyruvate carboxykinase (ATP): pckA1 (GSVR_43930).
- (Z)-But-2-ene-1,2,3-tricarboxylate <=> (2S,3R)-3-Hydroxybutane-1,2,3-tricarboxylate. (2S,3R)-3-Hydroxybutane-1,2,3-tricarboxylate <=> (Z)-But-2-ene-1,2,3-tricarboxylate + H2O (R04425, EC 4.2.1.99). Catalysed by aconitate hydratase 2 / 2-methylisocitrate dehydratase: acnB.
- Nitric oxide <=> Nitrous oxide. 2 Nitric oxide + 2 Ferrocytochrome c + 2 H+ <=> Nitrous oxide + 2 Ferricytochrome c + H2O (R00294, EC 1.7.2.5). Catalysed by nitric oxide reductase subunit B: GSVR_30110.
- Acetylene <=> Ethylene. Acetylene + Reduced ferredoxin + 2 H+ + ATP + H2O <=> Ethylene + Oxidized ferredoxin + ADP + Orthophosphate (R05496, EC 1.18.6.1). Catalysed by nitrogenase delta subunit: GSVR_33820; nitrogenase molybdenum-iron protein alpha chain: GSVR_19330, GSVR_24270, GSVR_33830, nifD (GSVR_40570); nitrogenase iron protein NifH: GSVR_16970, GSVR_24330, GSVR_24470, nifH_1 (GSVR_33840), nifH_2 (GSVR_40580); nitrogenase molybdenum-iron protein beta chain: GSVR_19320, GSVR_33810, nifK (GSVR_40560).
- Glycolate <=> Glyoxylate. Glycolate + Oxygen <=> Glyoxylate + Hydrogen peroxide (R00475, EC 1.1.3.15). Catalysed by glycolate dehydrogenase FAD-linked subunit: glcD-1 (GSVR_06430), glcD-2 (GSVR_09290); glycolate dehydrogenase iron-sulfur subunit: glcF-2 (GSVR_09300), glcF-1 (GSVR_39690).
- Glycolate <=> Glyoxylate. Glycolate + Acceptor <=> Glyoxylate + Reduced acceptor (R00476, EC 1.1.99.14). Catalysed by glycolate dehydrogenase FAD-linked subunit: glcD-1, glcD-2; glycolate dehydrogenase iron-sulfur subunit: glcF-2, glcF-1.
- Glycolate <=> Glyoxylate. Glycolate + NAD+ <=> Glyoxylate + NADH + H+ (R00717, EC 1.1.1.29). Catalysed by glycerate dehydrogenase: hprA.
- Pyruvate <=> Phosphoenolpyruvate. ATP + Pyruvate <=> ADP + Phosphoenolpyruvate (R00200, EC 2.7.1.40). Catalysed by pyruvate kinase: pyk (GSVR_18140).
- Pyruvate <=> Acetyl-CoA. Pyruvate + CoA + NAD+ <=> Acetyl-CoA + CO2 + NADH + H+ (R00209, EC 1.2.1.104). Catalysed by pyruvate dehydrogenase E1 component subunit alpha: bkdA (GSVR_03420), pdhA (GSVR_42240); pyruvate dehydrogenase E1 component subunit beta: bkdB (GSVR_03430), pdhB (GSVR_42250); dihydrolipoyl dehydrogenase: lpdA-1 (GSVR_18120); pyruvate dehydrogenase E2 component (dihydrolipoyllysine-residue acetyltransferase): bkdF (GSVR_03460), aceF (GSVR_42260).
- Succinate semialdehyde <=> Succinate. Succinate semialdehyde + NAD+ + H2O <=> Succinate + NADH + H+ (R00713, EC 1.2.1.16). Catalysed by succinate-semialdehyde dehydrogenase / glutarate-semialdehyde dehydrogenase: davD.
- Succinate semialdehyde <=> Succinate. Succinate semialdehyde + NADP+ + H2O <=> Succinate + NADPH + H+ (R00714, EC 1.2.1.16, 1.2.1.79). Catalysed by succinate-semialdehyde dehydrogenase / glutarate-semialdehyde dehydrogenase: davD.
- (S)-3-Hydroxybutanoyl-CoA <=> Acetoacetyl-CoA. (S)-3-Hydroxybutanoyl-CoA + NADP+ <=> Acetoacetyl-CoA + NADPH + H+ (R01976, EC 1.1.1.157). Catalysed by 3-hydroxybutyryl-CoA dehydrogenase: GSVR_10850.
- Oxaloacetate <=> Phosphoenolpyruvate. GTP + Oxaloacetate <=> GDP + Phosphoenolpyruvate + CO2 (R00431, EC 4.1.1.32). Catalysed by phosphoenolpyruvate carboxykinase (GTP): pckG (GSVR_43920).
- Oxaloacetate <=> Phosphoenolpyruvate. ITP + Oxaloacetate <=> IDP + Phosphoenolpyruvate + CO2 (R00726, EC 4.1.1.32). Catalysed by phosphoenolpyruvate carboxykinase (GTP): pckG.
- L-Glutamate <=> 2-Oxoglutarate. L-Glutamate + NAD+ + H2O <=> 2-Oxoglutarate + Ammonia + NADH + H+ (R00243, EC 1.4.1.2). Catalysed by glutamate dehydrogenase: GSVR_10480, GSVR_41610.
- 2-Oxoglutarate <=> Succinyl-CoA. 2-Oxoglutarate + CoA + NAD+ <=> Succinyl-CoA + CO2 + NADH + H+ (R08549, EC 1.2.1.105). Catalysed by 2-oxoglutarate dehydrogenase E1 component: sucA (GSVR_17470); dihydrolipoyl dehydrogenase: lpdA-1; 2-oxoglutarate dehydrogenase E2 component (dihydrolipoamide succinyltransferase): sucB (GSVR_25750).
- L-Glutamate <=> L-Glutamyl-tRNA(Glu). tRNA(Glu) + L-Glutamate + ATP <=> L-Glutamyl-tRNA(Glu) + Diphosphate + AMP (R05578, EC 6.1.1.17). Catalysed by glutamyl-tRNA synthetase: gltX (GSVR_40100).
- L-Glutamyl-tRNA(Glu) <=> (S)-4-Amino-5-oxopentanoate. L-Glutamyl-tRNA(Glu) + NADPH + H+ <=> (S)-4-Amino-5-oxopentanoate + tRNA(Glu) + NADP+ (R04109, EC 1.2.1.70). Catalysed by glutamyl-tRNA reductase: hemA (GSVR_03040).
- (S)-4-Amino-5-oxopentanoate <=> 5-Aminolevulinate. 5-Aminolevulinate <=> (S)-4-Amino-5-oxopentanoate (R02272, EC 5.4.3.8). Catalysed by glutamate-1-semialdehyde 2,1-aminomutase: hemL (GSVR_38380).
- 5-Aminolevulinate <=> Porphobilinogen. 2 5-Aminolevulinate <=> Porphobilinogen + 2 H2O (R00036, EC 4.2.1.24). Catalysed by porphobilinogen synthase: hemB (GSVR_41580).
- Porphobilinogen <=> Hydroxymethylbilane. 4 Porphobilinogen + H2O <=> Hydroxymethylbilane + 4 Ammonia (R00084, EC 2.5.1.61). Catalysed by hydroxymethylbilane synthase: hemC (GSVR_03060).
- Hydroxymethylbilane <=> Uroporphyrinogen III. Hydroxymethylbilane <=> Uroporphyrinogen III + H2O (R03165, EC 4.2.1.75). Catalysed by uroporphyrinogen III methyltransferase / synthase: hemD (GSVR_03070).
- Uroporphyrinogen III <=> Precorrin 2. 2 S-Adenosyl-L-methionine + Uroporphyrinogen III <=> 2 S-Adenosyl-L-homocysteine + Precorrin 2 (R03194, EC 2.1.1.107). Catalysed by uroporphyrinogen III methyltransferase / synthase: hemD.
- 3-Phospho-D-glycerate <=> 3-Phosphonooxypyruvate. 3-Phospho-D-glycerate + NAD+ <=> 3-Phosphonooxypyruvate + NADH + H+ (R01513, EC 1.1.1.95). Catalysed by D-3-phosphoglycerate dehydrogenase / 2-oxoglutarate reductase: serA (GSVR_24980).
- D-Glyceraldehyde 3-phosphate <=> 3-Phospho-D-glycerate. D-Glyceraldehyde 3-phosphate + NADP+ + H2O <=> 3-Phospho-D-glycerate + NADPH + H+ (R01058, EC 1.2.1.9). Catalysed by glyceraldehyde-3-phosphate dehydrogenase (NADP+): GSVR_14280, GSVR_19220.
- D-Fructose 6-phosphate <=> D-Fructose 1,6-bisphosphate. Diphosphate + D-Fructose 6-phosphate <=> Orthophosphate + D-Fructose 1,6-bisphosphate (R00764, EC 2.7.1.90). Catalysed by ATP-dependent phosphofructokinase / diphosphate-dependent phosphofructokinase: pfk-1.
- D-Ribose 5-phosphate <=> 5-Phospho-alpha-D-ribose 1-diphosphate. ATP + D-Ribose 5-phosphate <=> AMP + 5-Phospho-alpha-D-ribose 1-diphosphate (R01049, EC 2.7.6.1). Catalysed by ribose-phosphate pyrophosphokinase: prsA (GSVR_14470).
- L-Serine <=> O-Acetyl-L-serine. L-Serine + Acetyl-CoA <=> O-Acetyl-L-serine + CoA (R00586, EC 2.3.1.30). Catalysed by serine O-acetyltransferase: cysE-1 (GSVR_14370), cysE (GSVR_24350).
- Hydrogen sulfide + O-Acetyl-L-serine <=> Acetate + L-Cysteine. O-Acetyl-L-serine + Hydrogen sulfide <=> L-Cysteine + Acetate (R00897, EC 2.5.1.47). Catalysed by cysteine synthase: GSVR_16910, GSVR_24660.
- L-Serine <=> 5,10-Methylenetetrahydromethanopterin. L-Serine + 5,6,7,8-Tetrahydromethanopterin <=> 5,10-Methylenetetrahydromethanopterin + Glycine + H2O (R09099, EC 2.1.2.1). Catalysed by glycine hydroxymethyltransferase: glyA.
- 2-Phospho-D-glycerate <=> 3-Phospho-D-glycerate (R01518, EC 5.4.2.12). Catalysed by 2,3-bisphosphoglycerate-independent phosphoglycerate mutase: gpmI (GSVR_44010); 2,3-bisphosphoglycerate-independent phosphoglycerate mutase: apgM (GSVR_14670).
- alpha-D-Glucose 6-phosphate <=> beta-D-Fructose 6-phosphate (R02740, EC 5.3.1.9). Catalysed by glucose-6-phosphate isomerase: pgi.
- 4-Hydroxybenzoate <=> Phenol. 4-Hydroxybenzoate <=> Phenol + CO2 (R01238, EC 4.1.1.61). Catalysed by flavin prenyltransferase: ubiX (GSVR_00570).
- Formate <=> CO2. Formate + NAD+ <=> H+ + CO2 + NADH (R00519, EC 1.17.1.9). Catalysed by formate dehydrogenase major subunit: GSVR_05200, fdnG (GSVR_05320); formate dehydrogenase iron-sulfur subunit: GSVR_05210, fdnH (GSVR_05330); formate dehydrogenase subunit gamma: fdoI (GSVR_05220).
- Formate <=> CO2. Formate + Coenzyme F420 <=> CO2 + Reduced coenzyme F420 (R10797, EC 1.17.98.3). Catalysed by formate dehydrogenase (coenzyme F420) beta subunit: hdrD.
- L-Aspartate 4-semialdehyde <=> (2S,4S)-4-Hydroxy-2,3,4,5-tetrahydrodipicolinate. L-Aspartate 4-semialdehyde + Pyruvate <=> (2S,4S)-4-Hydroxy-2,3,4,5-tetrahydrodipicolinate + H2O (R10147, EC 4.3.3.7). Catalysed by 4-hydroxy-tetrahydrodipicolinate synthase: dapA (GSVR_37560).
- Ammonia <=> L-Glutamine. ATP + L-Glutamate + Ammonia <=> ADP + Orthophosphate + L-Glutamine (R00253, EC 6.3.1.2). Catalysed by glutamine synthetase: glnA (GSVR_22920).
- Acrylic acid <=> Propenoyl-CoA. Acetyl-CoA + Acrylic acid <=> Acetate + Propenoyl-CoA (R05509, EC 2.8.3.12). Catalysed by glutaconate CoA-transferase, subunit A: GSVR_10930; glutaconate CoA-transferase, subunit B: GSVR_10940.
- 3'-Phosphoadenylyl sulfate <=> Adenylyl sulfate. 3'-Phosphoadenylyl sulfate + H2O <=> Adenylyl sulfate + Orthophosphate (R00508, EC 3.1.3.7). Catalysed by bifunctional oligoribonuclease and PAP phosphatase NrnA: GSVR_17530.
- Nitrogen <=> Ammonia. 16 ATP + Nitrogen + 8 Reduced ferredoxin + 8 H+ + 16 H2O <=> 16 Orthophosphate + 16 ADP + 8 Oxidized ferredoxin + 2 Ammonia + Hydrogen (R05185, EC 1.18.6.1). Catalysed by nitrogenase delta subunit: GSVR_33820; nitrogenase molybdenum-iron protein alpha chain: GSVR_19330, GSVR_24270, GSVR_33830, nifD; nitrogenase iron protein NifH: GSVR_16970, GSVR_24330, GSVR_24470, nifH_1, nifH_2; nitrogenase molybdenum-iron protein beta chain: GSVR_19320, GSVR_33810, nifK.
- Thiosulfate <=> Sulfite. Thiosulfate + Cyanide ion <=> Sulfite + Thiocyanate (R01931, EC 2.8.1.1). Catalysed by thiosulfate/3-mercaptopyruvate sulfurtransferase: GSVR_15430, rhdA (GSVR_15540), GSVR_15550, GSVR_24450; thiosulfate sulfurtransferase: GSVR_26680.
- Thiosulfate <=> Hydrogen sulfide. Thiosulfate + Menaquinol <=> Sulfite + Hydrogen sulfide + Menaquinone (R10149, EC 1.8.5.5). Catalysed by thiosulfate reductase / polysulfide reductase chain A: GSVR_02720.
- D-Glucose 1-phosphate <=> UDP-glucose. UTP + D-Glucose 1-phosphate <=> Diphosphate + UDP-glucose (R00289, EC 2.7.7.9). Catalysed by UTP--glucose-1-phosphate uridylyltransferase: galU (GSVR_04480).
- UDP-glucose <=> UDP-glucuronate. UDP-glucose + H2O + 2 NAD+ <=> UDP-glucuronate + 2 NADH + 2 H+ (R00286, EC 1.1.1.22). Catalysed by UDPglucose 6-dehydrogenase: ugd (GSVR_12350).
- Ethanol <=> Acetaldehyde. Ethanol + NADP+ <=> Acetaldehyde + NADPH + H+ (R00746, EC 1.1.1.2). Catalysed by alcohol dehydrogenase (NADP+): mtd (GSVR_25600).
- Ethanol <=> Acetaldehyde. Ethanol + NAD+ <=> Acetaldehyde + NADH + H+ (R00754, EC 1.1.1.1). Catalysed by alcohol dehydrogenase, propanol-preferring: GSVR_10330.
- D-Fructose 1-phosphate <=> Glycerone phosphate. D-Fructose 1-phosphate <=> Glycerone phosphate + D-Glyceraldehyde (R02568, EC 4.1.2.13). Catalysed by fructose-bisphosphate aldolase, class II: fbaA, fba.
- beta-D-Glucose <=> beta-D-Glucose 6-phosphate. ATP + beta-D-Glucose <=> ADP + beta-D-Glucose 6-phosphate (R01600, EC 2.7.1.2). Catalysed by glucokinase: glk (GSVR_12170); glucokinase: GSVR_13330.
- alpha-D-Glucose <=> alpha-D-Glucose 6-phosphate. ATP + alpha-D-Glucose <=> ADP + alpha-D-Glucose 6-phosphate (R01786, EC 2.7.1.2). Catalysed by glucokinase: glk; glucokinase: GSVR_13330.
- Butanoyl-CoA <=> Crotonoyl-CoA. Butanoyl-CoA + FAD <=> FADH2 + Crotonoyl-CoA (R01175, EC 1.3.8.1). Catalysed by butyryl-CoA dehydrogenase: bcd (GSVR_10870), GSVR_10920.
- Benzoyl phosphate <=> Benzoate. Benzoyl phosphate + H2O <=> Benzoate + Orthophosphate (R01421, EC 3.6.1.7). Catalysed by acylphosphatase: acyP (GSVR_06360).
- O-Phospho-L-homoserine <=> L-Threonine. O-Phospho-L-homoserine + H2O <=> L-Threonine + Orthophosphate (R01466, EC 4.2.3.1). Catalysed by threonine synthase: thrC (GSVR_18970).
- L-Threonine <=> Glycine. L-Threonine <=> Glycine + Acetaldehyde (R00751, EC 4.1.2.48). Catalysed by threonine aldolase: ltaA (GSVR_11600), ltaE (GSVR_41870).
- L-Homoserine <=> L-Aspartate 4-semialdehyde. L-Homoserine + NAD+ <=> L-Aspartate 4-semialdehyde + NADH + H+ (R01773, EC 1.1.1.3). Catalysed by homoserine dehydrogenase: hom (GSVR_12750).
- L-Homoserine <=> L-Aspartate 4-semialdehyde. L-Homoserine + NADP+ <=> L-Aspartate 4-semialdehyde + NADPH + H+ (R01775, EC 1.1.1.3). Catalysed by homoserine dehydrogenase: hom.
- L-Homoserine <=> O-Succinyl-L-homoserine. Succinyl-CoA + L-Homoserine <=> CoA + O-Succinyl-L-homoserine (R01777, EC 2.3.1.46). Catalysed by homoserine O-acetyltransferase/O-succinyltransferase: metX (GSVR_40210).
- (S)-Lactate <=> Pyruvate. (S)-Lactate + NAD+ <=> Pyruvate + NADH + H+ (R00703, EC 1.1.1.27). Catalysed by L-lactate dehydrogenase: ldh_1 (GSVR_12020), ldh_2 (GSVR_23290).
- LL-2,6-Diaminoheptanedioate <=> meso-2,6-Diaminoheptanedioate (R02735, EC 5.1.1.7). Catalysed by diaminopimelate epimerase: dapF (GSVR_41520).
- meso-2,6-Diaminoheptanedioate <=> L-Lysine. meso-2,6-Diaminoheptanedioate <=> L-Lysine + CO2 (R00451, EC 4.1.1.20). Catalysed by diaminopimelate decarboxylase: lysA (GSVR_37290).
- 2-Carboxy-2,5-dihydro-5-oxofuran-2-acetate <=> 2-Oxo-2,3-dihydrofuran-5-acetate. 2-Carboxy-2,5-dihydro-5-oxofuran-2-acetate <=> 2-Oxo-2,3-dihydrofuran-5-acetate + CO2 (R03470, EC 4.1.1.44). Catalysed by 4-carboxymuconolactone decarboxylase: GSVR_25610.
- D-Allose 6-phosphate <=> D-Allulose 6-phosphate (R09030, EC 5.3.1.6). Catalysed by ribose 5-phosphate isomerase B: rpiB.
- 3-Hydroxy-3-(4-methylpent-3-en-1-yl)glutaryl-CoA <=> 7-Methyl-3-oxo-6-octenoyl-CoA. 3-Hydroxy-3-(4-methylpent-3-en-1-yl)glutaryl-CoA <=> 7-Methyl-3-oxo-6-octenoyl-CoA + Acetate (R08090, EC 4.1.3.4). Catalysed by hydroxymethylglutaryl-CoA lyase: leuA_1 (GSVR_10760).
- 2,3,4,5-Tetrahydrodipicolinate <=> (2S,4S)-4-Hydroxy-2,3,4,5-tetrahydrodipicolinate. 2,3,4,5-Tetrahydrodipicolinate + NAD+ + H2O <=> (2S,4S)-4-Hydroxy-2,3,4,5-tetrahydrodipicolinate + NADH + H+ (R04198, EC 1.17.1.8). Catalysed by 4-hydroxy-tetrahydrodipicolinate reductase: dapB (GSVR_37550).
- 2,3,4,5-Tetrahydrodipicolinate <=> (2S,4S)-4-Hydroxy-2,3,4,5-tetrahydrodipicolinate. 2,3,4,5-Tetrahydrodipicolinate + NADP+ + H2O <=> (2S,4S)-4-Hydroxy-2,3,4,5-tetrahydrodipicolinate + NADPH + H+ (R04199, EC 1.17.1.8). Catalysed by 4-hydroxy-tetrahydrodipicolinate reductase: dapB.
- N-Succinyl-LL-2,6-diaminoheptanedioate <=> N-Succinyl-2-L-amino-6-oxoheptanedioate. N-Succinyl-LL-2,6-diaminoheptanedioate + 2-Oxoglutarate <=> N-Succinyl-2-L-amino-6-oxoheptanedioate + L-Glutamate (R04475, EC 2.6.1.17). Catalysed by acetylornithine/N-succinyldiaminopimelate aminotransferase: argD (GSVR_38510).
- Chloroacetic acid <=> Glycolate. Chloroacetic acid + H2O <=> Glycolate + Hydrochloric acid (R05287, EC 3.8.1.2). Catalysed by 2-haloacid dehalogenase: gph (GSVR_43630).
- trans-3-Chloro-2-propene-1-ol <=> trans-3-Chloroallyl aldehyde. trans-3-Chloro-2-propene-1-ol + NAD+ <=> trans-3-Chloroallyl aldehyde + NADH + H+ (R05233, EC 1.1.1.1). Catalysed by alcohol dehydrogenase, propanol-preferring: GSVR_10330.
- cis-3-Chloro-2-propene-1-ol <=> cis-3-Chloroallyl aldehyde. cis-3-Chloro-2-propene-1-ol + NAD+ <=> cis-3-Chloroallyl aldehyde + NADH + H+ (R05234, EC 1.1.1.1). Catalysed by alcohol dehydrogenase, propanol-preferring: GSVR_10330.
- 1-Hydroxymethylnaphthalene <=> 1-Naphthaldehyde. 1-Hydroxymethylnaphthalene + NAD+ <=> 1-Naphthaldehyde + NADH + H+ (R06917, EC 1.1.1.1). Catalysed by alcohol dehydrogenase, propanol-preferring: GSVR_10330.
- (2-Naphthyl)methanol <=> 2-Naphthaldehyde. (2-Naphthyl)methanol + NAD+ <=> 2-Naphthaldehyde + NADH + H+ (R06927, EC 1.1.1.1). Catalysed by alcohol dehydrogenase, propanol-preferring: GSVR_10330.
- 2,4-Diamino-6-nitrotoluene <=> 2,4-Diamino-6-hydroxylaminotoluene (R08034, EC 1.12.99.6, 1.2.7.4). Catalysed by anaerobic carbon-monoxide dehydrogenase iron sulfur subunit: GSVR_27570; anaerobic carbon-monoxide dehydrogenase catalytic subunit: GSVR_24640; hydrogenase large subunit: hybC (GSVR_04770), hybL (GSVR_05280), hyaL_1 (GSVR_05420), GSVR_08430, hyaL_2 (GSVR_18020); hydrogenase small subunit: hyb0 (GSVR_04740), hybS (GSVR_05250), hyaS_1 (GSVR_05410), GSVR_08420, hyaS_2 (GSVR_18010).

This pathway is Microbial metabolism in diverse environments - Geobacter sp. SVR.
KEGG pathway gev01120

Modules complete in this genome:
- Pentose phosphate pathway (Pentose phosphate cycle) (M00004)
- Pentose phosphate pathway, oxidative phase, glucose-6P => ribulose-5P (M00006)
- Pentose phosphate pathway, non-oxidative phase, fructose-6P => ribose-5P (M00007)
- Dissimilatory nitrate reduction, nitrate => ammonia (M00530)
- Phosphate acetyltransferase-acetate kinase pathway, acetyl-CoA => acetate (M00579)
- CAM (Crassulacean acid metabolism), light (M00169)
- Nitrogen fixation, nitrogen => ammonia (M00175)
